Pathway: Fatty acid degradation - Picosynechococcus sp. PCC 73109
KEGG pathway syv00071
Organism: Picosynechococcus sp. PCC 73109 (Prokaryotes > Bacteria > Cyanobacteriota > Picosynechococcus)
Projected from a reference pathway through KEGG orthologs, so not all of it need apply to this organism.
Class: Metabolism > Lipid metabolism

Reactions:
  Hexadecanoic acid <=> Palmitoyl-CoA. ATP + Hexadecanoic acid + CoA <=> AMP + Palmitoyl-CoA + Diphosphate (R01280, EC 6.2.1.3). Catalysed by long-chain-fatty-acid---CoA ligase: AWQ23_03530.
  Primary alcohol <=> Aldehyde. Primary alcohol + NAD+ <=> Aldehyde + NADH + H+ (R00623, EC 1.1.1.1). Catalysed by S-(hydroxymethyl)glutathione dehydrogenase / alcohol dehydrogenase: AWQ23_04500.

Compounds on the reference map, across all species:
CoA; Acetyl-CoA; Aldehyde; Butanoyl-CoA; Palmitoyl-CoA; Fatty acid; Primary alcohol; Acyl-carrier protein; Hexadecanoic acid; Acetoacetyl-CoA; Reduced rubredoxin; Oxidized rubredoxin; Glutarate; Hexadecanal; Glutaryl-CoA; Long-chain fatty acid; 1-Hexadecanol; Crotonoyl-CoA; (S)-3-Hydroxybutanoyl-CoA; Alkane; Lauroyl-CoA; Octanoyl-CoA; Tetradecanoyl-CoA; L-Palmitoylcarnitine; 2-trans-Dodecenoyl-CoA; omega-Hydroxy fatty acid; (R)-3-Hydroxybutanoyl-CoA; alpha-Hydroxy fatty acid; (S)-3-Hydroxyhexadecanoyl-CoA; 3-Oxopalmitoyl-CoA; (S)-3-Hydroxytetradecanoyl-CoA; 3-Oxotetradecanoyl-CoA; (S)-3-Hydroxydodecanoyl-CoA; 3-Oxododecanoyl-CoA; (S)-Hydroxydecanoyl-CoA; 3-Oxodecanoyl-CoA; (S)-3-Hydroxyoctanoyl-CoA; 3-Oxooctanoyl-CoA; (S)-Hydroxyhexanoyl-CoA; 3-Oxohexanoyl-CoA; Hexanoyl-CoA; trans-Hex-2-enoyl-CoA; trans-Hexadec-2-enoyl-CoA; trans-Tetradec-2-enoyl-CoA; Decanoyl-CoA; trans-Dec-2-enoyl-CoA; trans-Oct-2-enoyl-CoA; trans,cis-Lauro-2,6-dienoyl-CoA; cis,cis-3,6-Dodecadienoyl-CoA; Long-chain acyl-[acyl-carrier protein]

Modules complete in this genome:
  beta-Oxidation, acyl-CoA synthesis (M00086)

Related pathways:
  Citrate cycle (TCA cycle); Fatty acid biosynthesis; Glycerolipid metabolism; Glyoxylate and dicarboxylate metabolism; Butanoate metabolism
